One subsystem of universe_cyanobacteria (cdanielmachado/carveme), a genome-scale metabolic model of an organism or community that the file does not name: 7 reactions.
The model file names no subsystems; reactions are grouped by the subsystem or pathway that their identifiers have in BiGG, VMH, KEGG or MetaCyc, so a group may be only a fragment of its pathway.

- L 4 Hydroxyglutamate semialdehyde + H2O + Nicotinamide adenine dinucleotide <-> L erythro 4 Hydroxyglutamate + 2 H+ + Nicotinamide adenine dinucleotide - reduced in the cytosol. 4HGLSD (EC 1.2.1, 1.2.1.88), no gene assigned.
- Dehydroglycine + H2O + H+ -> Glyoxylate + Ammonium in the cytosol. Dehydroglycine Hydratase, no gene assigned.
- 2 Glyoxylate + H+ -> 2-Hydroxy-3-oxopropanoate + CO2 in the cytosol. Glyoxalate carboligase (EC 4.1.1.47), no gene assigned.
- Glyoxylate + H+ + Nicotinamide adenine dinucleotide - reduced -> Glycolate + Nicotinamide adenine dinucleotide in the cytosol. Glycolate dehydrogenase (NAD) (EC 1.1.1.26, 1.1.1.29, 1.1.1.79), no gene assigned.
- Glyoxylate + H+ + Nicotinamide adenine dinucleotide phosphate - reduced -> Glycolate + Nicotinamide adenine dinucleotide phosphate in the cytosol. Glycolate dehydrogenase (NADP) (EC 1.1.1.79), no gene assigned.
- ATP + (R)-Glycerate -> 3-Phospho-D-glycerate + ADP + H+ in the cytosol. Glycerate kinase (EC 2.7.1.31), no gene assigned.
- ATP + Coenzyme A + Oxalate <-> AMP + Oxalyl-CoA + Diphosphate in the cytosol. OXACOAL (EC 6.2.1.8), no gene assigned.

Subsystem: Glyoxylate Metabolism